One subsystem of KBase model GCF_000007745.1, a genome-scale metabolic model of [Mannheimia] succiniciproducens MBEL55E: 9 reactions and 6 genes.
The model file names no subsystems; reactions are grouped by the subsystem or pathway that their identifiers have in BiGG, VMH, KEGG or MetaCyc, so a group may be only a fragment of its pathway.

1. D-ribulose 5-phosphate formate-lyase (L-3,4-dihydroxybutan-2-one 4-phosphate-forming), EC 4.1.99.12
   D-Ribulose5-phosphate -> Formate + H+ + 3-4-dihydroxy-2-butanone4-phosphate  (cytosol)
   Genes: MS_RS06985 and MS_RS00795
   KEGG R07281

2. 5-amino-6-(D-ribitylamino)uracil butanedionetransferase, EC 2.5.1.78
   4--1-D-Ribitylamino-5-aminouracil + 3-4-dihydroxy-2-butanone4-phosphate <-> 2 H2O + Phosphate + H+ + 6-7-Dimethyl-8--1-D-ribityllumazine  (cytosol)
   Genes: MS_RS04515
   KEGG R04457

3. 6,7-Dimethyl-8-(1-D-ribityl)lumazine:6,7-dimethyl-8-(1-D-ribityl)lumazine 2,3-butanediyltransferase, EC 2.5.1.9
   H+ + 2 6-7-Dimethyl-8--1-D-ribityllumazine -> Riboflavin + 4--1-D-Ribitylamino-5-aminouracil  (cytosol)
   Genes: MS_RS06015
   KEGG R00066

4. ATP:riboflavin 5'-phosphotransferase, EC 2.7.1.26
   ATP + Riboflavin <-> ADP + FMN + H+  (cytosol)
   Genes: MS_RS08025
   KEGG R00549

5. ATP:FMN adenylyltransferase, EC 2.7.7.2
   ATP + FMN -> PPi + FAD  (cytosol)
   Genes: MS_RS08025
   KEGG R00161

6. GTP 7,8-8,9-dihydrolase (diphosphate-forming), EC 3.5.4.25
   3 H2O + GTP -> PPi + Formate + 3 H+ + 2,5-Diamino-6-(5'-phosphoribosylamino)-4-pyrimidineone  (cytosol)
   Genes: MS_RS06985
   KEGG R00425

7. 2,5-Diamino-6-hydroxy-4-(5-phosphoribosylamino)-pyrimidine 2-aminohydrolase, EC 3.5.4.26
   H2O + H+ + 2,5-Diamino-6-(5'-phosphoribosylamino)-4-pyrimidineone -> NH3 + 5-Amino-6--5-phosphoribosylaminouracil  (cytosol)
   Genes: MS_RS06295
   KEGG R03459

8. 5-amino-6-(5-phosphoribitylamino)uracil:NADP+ 1'-oxidoreductase, EC 1.1.1.193
   NADP + 5-Amino-6--5-phosphoribitylaminouracil <-> NADPH + H+ + 5-Amino-6--5-phosphoribosylaminouracil  (cytosol)
   Genes: MS_RS06295
   KEGG R03458

9. pyrimidine phosphatase, EC 3.1.3.-, 3.1.3.104
   H2O + 5-Amino-6--5-phosphoribitylaminouracil -> Phosphate + 4--1-D-Ribitylamino-5-aminouracil  (cytosol)
   KEGG R07280

Subsystem: Riboflavin metabolism